Phosphatidylethanolamine Biosynthesis PE(22:2(13Z,16Z)/16:1(9Z)) (SMP0015697, PW016569)

Organism: Homo sapiens
Category: Metabolite Pathway / Metabolic

Description
Phosphatidylethanolamines (PE) are a class of phospholipids that incorporate a phosphoric acid headgroup into a diacylglycerol backbone. They are the second most abundant phospholipid in eukaryotic cell membranes, and contrary to phosphatidylcholine, it is concentrated with phosphatidylserine in the cell membrane's inner leaflet. In Homo sapiens, there exist two phosphatidylethanolamine biosynthesis pathways. In the visualization, all enzymes that are dark green in colour are membrane-localized. The first pathway synthesizes phosphatidylethanolamine from ethanolamine via the Kennedy pathway. First, the cytosol-localized enzyme choline/ethanolamine kinase catalyzes the conversion of choline into phosphocholine. Second, choline-phosphate cytidylyltransferase, localized to the endoplasmic reticulum membrane, catalyzes the conversion of phosphocholine to CDP-choline. Last, choline/ethanolaminephosphotransferase catalyzes phosphatidylcholine biosynthesis from CDP-choline. It requires either magnesium or manganese ions as cofactors. Phosphatidylethanolamine is also synthesized from phosphatidylserine at the mitochondrial inner membrane by phosphatidylserine decarboxylase. Phosphatidylserine, itself, is synthesized using a base-exchange reaction with phosphatidylcholine. This reaction is catalyzed by phosphatidylserine synthase which is located in the endoplasmic reticulum membrane.

Proteins
Phosphatidylserine synthase 1 (PTDSS1, P48651); Phosphatidylserine decarboxylase proenzyme (PISD, Q9UG56); Ethanolamine-phosphate cytidylyltransferase (PCYT2, Q99447); Choline/ethanolaminephosphotransferase 1 (CEPT1, Q9Y6K0); Choline kinase alpha (CHKA, P35790)

Metabolites
Adenosine diphosphate; Adenosine triphosphate; CDP-Ethanolamine; Carbon dioxide; Choline; Cytidine monophosphate; Cytidine triphosphate; DG(22:2(13Z,16Z)/16:1(9Z)/0:0); Ethanolamine; Hydrogen Ion; L-Serine; O-Phosphoethanolamine; PC(22:2(13Z,16Z)/16:1(9Z)); PE(22:2(13Z,16Z)/16:1(9Z)); PS(22:2(13Z,16Z)/16:1(9Z)); Pyrophosphate

Reactions
1. Ethanolamine + Adenosine triphosphate => Adenosine diphosphate + Hydrogen Ion + O-Phosphoethanolamine; enzyme: Choline kinase alpha (CHKA); EC 2.7.1.82
2. Cytidine triphosphate + O-Phosphoethanolamine => CDP-Ethanolamine + Pyrophosphate; enzyme: Ethanolamine-phosphate cytidylyltransferase (PCYT2); EC 2.7.7.14
3. CDP-Ethanolamine + DG(22:2(13Z,16Z)/16:1(9Z)/0:0) => Cytidine monophosphate + PE(22:2(13Z,16Z)/16:1(9Z)); enzyme: Choline/ethanolaminephosphotransferase 1 (CEPT1)
4. PC(22:2(13Z,16Z)/16:1(9Z)) + L-Serine => Choline + PS(22:2(13Z,16Z)/16:1(9Z)); enzyme: Phosphatidylserine synthase 1 (PTDSS1); EC 2.7.8.-
5. PS(22:2(13Z,16Z)/16:1(9Z)) => PE(22:2(13Z,16Z)/16:1(9Z)) + Carbon dioxide; enzyme: Phosphatidylserine decarboxylase proenzyme (PISD)

Linked pathways
Phosphatidylcholine Biosynthesis via PC(22:2(13Z,16Z)/16:1(9Z))

References
PMID 22791820, PMID 10893425, PMID 19915674, PMID 1618328, PMID 16554811, PMID 15489334, PMID 9083101, PMID 14702039